One subsystem of Model Exported from COBRA Toolbox (emilpaulitz/PCM), a genome-scale metabolic model of Arabidopsis thaliana: 5 reactions and 7 genes.

1. GTP 7,8-8,9-dihydrolase (diphosphate-forming), EC 3.5.4.25
   4 H2O, water + Guanosine triphosphate <-> 2 Orthophosphate + Formate + H+, proton + 2,5-Diamino-6-(5-phospho-D-ribosylamino)pyrimidin-4(3H)-one  (chloroplast)
   Genes: LOC110885781 or LOC110885782 or LOC110917963 or lcl_NC_035442.2_prot_XP_021989182.2_2375 or lcl_NC_035442.2_prot_XP_021989183.1_2374

2. 5-amino-6-(5-phospho-D-ribitylamino)uracil phosphohydrolase, EC 3.1.3.104
   H2O, water + 5-Amino-6-(5'-phospho-D-ribitylamino)uracil <-> Orthophosphate + 2 H+, proton + 5-Amino-6-(1-D-ribitylamino)uracil  (chloroplast)
   Genes: LOC110867696 or LOC110922964

3. diaminohydroxyphosphoribosylaminopyrimidine deaminase; 3.5.4.26
   H2O, water + H+, proton + 2,5-Diamino-6-(5-phospho-D-ribosylamino)pyrimidin-4(3H)-one -> Ammonia + 5-Amino-6-(5'-phosphoribosylamino)uracil  (chloroplast)

4. aminodioxyphosphoribosylaminopyrimidine reductase; 1.1.1.193
   NADPH + H+, proton + 5-Amino-6-(5'-phosphoribosylamino)uracil -> NADP+ + 5-Amino-6-(5'-phospho-D-ribitylamino)uracil  (chloroplast)

5. riboflavin synthase; 2.5.1.9
   2 6,7-Dimethyl-8-(D-ribityl)lumazine -> 5-Amino-6-(1-D-ribitylamino)uracil + Riboflavin  (chloroplast)

Subsystem: MetaCyc:flavin biosynthesis I (bacteria and plants)